Biosynthesis of secondary metabolites - Virgibacillus dokdonensis (part 1 of 3)
KEGG pathway vpn01110
Organism: Virgibacillus dokdonensis (Prokaryotes > Bacteria > Bacilli > Virgibacillus)
Projected from a reference pathway through KEGG orthologs, so not all of it need apply to this organism.
Class: Pathway map

Valine/isoleucine biosynthesis, pyruvate => valine / 2-oxobutanoate => isoleucine (module M00019, complete in this genome)
Step 1: Pyruvate <=> (S)-2-Acetolactate. (S)-2-Acetolactate + CO2 <=> 2 Pyruvate (R00226, EC 2.2.1.6). Catalysed by acetolactate synthase I/II/III large subunit: ilvB_1 (A21D_00299), ilvB_2 (A21D_02341), ilvB_3 (A21D_02496); acetolactate synthase I/III small subunit: ilvH (A21D_00298).
Step 2: (S)-2-Acetolactate <=> 3-Hydroxy-3-methyl-2-oxobutanoic acid (R05071, EC 1.1.1.86). Catalysed by ketol-acid reductoisomerase: ilvC (A21D_00297).
Step 3: 3-Hydroxy-3-methyl-2-oxobutanoic acid <=> (R)-2,3-Dihydroxy-3-methylbutanoate. (R)-2,3-Dihydroxy-3-methylbutanoate + NADP+ <=> 3-Hydroxy-3-methyl-2-oxobutanoic acid + NADPH + H+ (R04440, EC 1.1.1.86). Catalysed by ketol-acid reductoisomerase: ilvC.
- Alternative to steps 2-3: (S)-2-Acetolactate => (R)-2,3-Dihydroxy-3-methylbutanoate. (R)-2,3-Dihydroxy-3-methylbutanoate + NADP+ <=> (S)-2-Acetolactate + NADPH + H+ (R04439, EC 1.1.1.86). Catalysed by ketol-acid reductoisomerase: ilvC.
Step 4: (R)-2,3-Dihydroxy-3-methylbutanoate <=> 3-Methyl-2-oxobutanoic acid. (R)-2,3-Dihydroxy-3-methylbutanoate <=> 3-Methyl-2-oxobutanoic acid + H2O (R04441, EC 4.2.1.9). Catalysed by dihydroxy-acid dehydratase: ilvD (A21D_00300).
Step 5: 3-Methyl-2-oxobutanoic acid <=> L-Valine. L-Valine + 2-Oxoglutarate <=> 3-Methyl-2-oxobutanoic acid + L-Glutamate (R01214, EC 2.6.1.42). Catalysed by branched-chain amino acid aminotransferase: ilvK (A21D_02545).
Step 6: New starting compound: 2-Oxobutanoate <=> (S)-2-Aceto-2-hydroxybutanoate. Pyruvate + 2-Oxobutanoate <=> (S)-2-Aceto-2-hydroxybutanoate + CO2 (R08648, EC 2.2.1.6). Catalysed by acetolactate synthase I/II/III large subunit: ilvB_1, ilvB_2, ilvB_3; acetolactate synthase I/III small subunit: ilvH.
Step 7: (S)-2-Aceto-2-hydroxybutanoate <=> (R)-3-Hydroxy-3-methyl-2-oxopentanoate (R05069, EC 1.1.1.86). Catalysed by ketol-acid reductoisomerase: ilvC.
Step 8: (R)-3-Hydroxy-3-methyl-2-oxopentanoate <=> (R)-2,3-Dihydroxy-3-methylpentanoate. (R)-2,3-Dihydroxy-3-methylpentanoate + NADP+ <=> (R)-3-Hydroxy-3-methyl-2-oxopentanoate + NADPH + H+ (R05068, EC 1.1.1.86). Catalysed by ketol-acid reductoisomerase: ilvC.
Step 9: (R)-2,3-Dihydroxy-3-methylpentanoate <=> (S)-3-Methyl-2-oxopentanoic acid. (R)-2,3-Dihydroxy-3-methylpentanoate <=> (S)-3-Methyl-2-oxopentanoic acid + H2O (R05070, EC 4.2.1.9). Catalysed by dihydroxy-acid dehydratase: ilvD.
Step 10: (S)-3-Methyl-2-oxopentanoic acid <=> L-Isoleucine. L-Isoleucine + 2-Oxoglutarate <=> (S)-3-Methyl-2-oxopentanoic acid + L-Glutamate (R02199, EC 2.6.1.42). Catalysed by branched-chain amino acid aminotransferase: ilvK.

Histidine biosynthesis, PRPP => histidine (module M00026, complete in this genome)
Step 1: 5-Phospho-alpha-D-ribose 1-diphosphate <=> 1-(5-Phospho-D-ribosyl)-ATP. 1-(5-Phospho-D-ribosyl)-ATP + Diphosphate <=> ATP + 5-Phospho-alpha-D-ribose 1-diphosphate (R01071, EC 2.4.2.17). Catalysed by ATP phosphoribosyltransferase: hisG (A21D_00620); ATP phosphoribosyltransferase regulatory subunit: hisZ (A21D_00619).
Step 2: 1-(5-Phospho-D-ribosyl)-ATP <=> Phosphoribosyl-AMP. 1-(5-Phospho-D-ribosyl)-ATP + H2O <=> Phosphoribosyl-AMP + Diphosphate (R04035, EC 3.6.1.31). Catalysed by phosphoribosyl-AMP cyclohydrolase / phosphoribosyl-ATP pyrophosphohydrolase: hisE (A21D_00626).
Step 3: Phosphoribosyl-AMP <=> 5-(5-Phospho-D-ribosylaminoformimino)-1-(5-phosphoribosyl)-imidazole-4-carboxamide. Phosphoribosyl-AMP + H2O <=> 5-(5-Phospho-D-ribosylaminoformimino)-1-(5-phosphoribosyl)-imidazole-4-carboxamide (R04037, EC 3.5.4.19). Catalysed by phosphoribosyl-AMP cyclohydrolase / phosphoribosyl-ATP pyrophosphohydrolase: hisE.
Step 4: 5-(5-Phospho-D-ribosylaminoformimino)-1-(5-phosphoribosyl)-imidazole-4-carboxamide <=> N-(5'-Phospho-D-1'-ribulosylformimino)-5-amino-1-(5''-phospho-D-ribosyl)-4-imidazolecarboxamide (R04640, EC 5.3.1.16). Catalysed by phosphoribosylformimino-5-aminoimidazole carboxamide ribotide isomerase: hisA (A21D_00624).
Step 5: N-(5'-Phospho-D-1'-ribulosylformimino)-5-amino-1-(5''-phospho-D-ribosyl)-4-imidazolecarboxamide <=> D-erythro-1-(Imidazol-4-yl)glycerol 3-phosphate. N-(5'-Phospho-D-1'-ribulosylformimino)-5-amino-1-(5''-phospho-D-ribosyl)-4-imidazolecarboxamide + L-Glutamine <=> D-erythro-1-(Imidazol-4-yl)glycerol 3-phosphate + 1-(5'-Phosphoribosyl)-5-amino-4-imidazolecarboxamide + L-Glutamate (R04558, EC 4.3.2.10). Catalysed by imidazole glycerol-phosphate synthase subunit HisF: hisF (A21D_00625); imidazole glycerol-phosphate synthase subunit HisH: hisH1 (A21D_00623).
Step 6: D-erythro-1-(Imidazol-4-yl)glycerol 3-phosphate <=> 3-(Imidazol-4-yl)-2-oxopropyl phosphate. D-erythro-1-(Imidazol-4-yl)glycerol 3-phosphate <=> 3-(Imidazol-4-yl)-2-oxopropyl phosphate + H2O (R03457, EC 4.2.1.19). Catalysed by imidazoleglycerol-phosphate dehydratase: hisB (A21D_00622).
Step 7: 3-(Imidazol-4-yl)-2-oxopropyl phosphate <=> L-Histidinol phosphate. L-Histidinol phosphate + 2-Oxoglutarate <=> 3-(Imidazol-4-yl)-2-oxopropyl phosphate + L-Glutamate (R03243, EC 2.6.1.9). Catalysed by histidinol-phosphate aminotransferase: hisC_1 (A21D_00627), hisC_2 (A21D_03378).
Step 8: L-Histidinol phosphate <=> L-Histidinol. L-Histidinol phosphate + H2O <=> L-Histidinol + Orthophosphate (R03013, EC 3.1.3.15). Catalysed by histidinol-phosphatase (PHP family): hisK (A21D_00618).
Step 9: L-Histidinol <=> L-Histidinal. L-Histidinol + NAD+ <=> L-Histidinal + NADH + H+ (R03012, EC 1.1.1.23). Catalysed by histidinol dehydrogenase: hisD (A21D_00621).
Step 10: L-Histidinal <=> L-Histidine. L-Histidinal + H2O + NAD+ <=> L-Histidine + NADH + H+ (R01163, EC 1.1.1.23). Catalysed by histidinol dehydrogenase: hisD.

Riboflavin biosynthesis, plants and bacteria, GTP => riboflavin/FMN/FAD (module M00125, complete in this genome)
Step 1: GTP <=> 2,5-Diamino-6-(5-phospho-D-ribosylamino)pyrimidin-4(3H)-one. GTP + 4 H2O <=> Formate + 2,5-Diamino-6-(5-phospho-D-ribosylamino)pyrimidin-4(3H)-one + 2 Orthophosphate (R00425, EC 3.5.4.25). Catalysed by GTP cyclohydrolase II: ribA (A21D_00791).
Step 2: 2,5-Diamino-6-(5-phospho-D-ribosylamino)pyrimidin-4(3H)-one <=> 5-Amino-6-(5'-phosphoribosylamino)uracil. 2,5-Diamino-6-(5-phospho-D-ribosylamino)pyrimidin-4(3H)-one + H2O <=> 5-Amino-6-(5'-phosphoribosylamino)uracil + Ammonia (R03459, EC 3.5.4.26). Catalysed by diaminohydroxyphosphoribosylaminopyrimidine deaminase / 5-amino-6-(5-phosphoribosylamino)uracil reductase: ribD (A21D_00792).
Step 3: 5-Amino-6-(5'-phosphoribosylamino)uracil <=> 5-Amino-6-(5'-phospho-D-ribitylamino)uracil. 5-Amino-6-(5'-phospho-D-ribitylamino)uracil + NADP+ <=> 5-Amino-6-(5'-phosphoribosylamino)uracil + NADPH + H+ (R03458, EC 1.1.1.193). Catalysed by diaminohydroxyphosphoribosylaminopyrimidine deaminase / 5-amino-6-(5-phosphoribosylamino)uracil reductase: ribD.
Step 4: 5-Amino-6-(5'-phospho-D-ribitylamino)uracil <=> 5-Amino-6-(1-D-ribitylamino)uracil. 5-Amino-6-(5'-phospho-D-ribitylamino)uracil + H2O <=> 5-Amino-6-(1-D-ribitylamino)uracil + Orthophosphate (R07280, EC 3.1.3.104). Catalysed by 5-amino-6-(5-phospho-D-ribitylamino)uracil phosphatase: yidA_3 (A21D_02729).
Step 5: New starting compound: D-Ribulose 5-phosphate <=> L-3,4-Dihydroxybutan-2-one 4-phosphate. D-Ribulose 5-phosphate <=> L-3,4-Dihydroxybutan-2-one 4-phosphate + Formate (R07281, EC 4.1.99.12). Catalysed by 3,4-dihydroxy 2-butanone 4-phosphate synthase: ribBA (A21D_02324).
Step 6: 5-Amino-6-(1-D-ribitylamino)uracil + L-3,4-Dihydroxybutan-2-one 4-phosphate <=> 6,7-Dimethyl-8-(D-ribityl)lumazine. 5-Amino-6-(1-D-ribitylamino)uracil + L-3,4-Dihydroxybutan-2-one 4-phosphate <=> 6,7-Dimethyl-8-(D-ribityl)lumazine + 2 H2O + Orthophosphate (R04457, EC 2.5.1.78). Catalysed by 6,7-dimethyl-8-ribityllumazine synthase: ribH (A21D_02325).
Step 7: 6,7-Dimethyl-8-(D-ribityl)lumazine <=> Riboflavin. 2 6,7-Dimethyl-8-(D-ribityl)lumazine <=> Riboflavin + 5-Amino-6-(1-D-ribitylamino)uracil (R00066, EC 2.5.1.9). Catalysed by riboflavin synthase: ribE (A21D_02323).
Step 8: Riboflavin <=> FMN. ATP + Riboflavin <=> ADP + FMN (R00549, EC 2.7.1.26). Catalysed by riboflavin kinase / FMN adenylyltransferase: ribF (A21D_03603).
Step 9: FMN <=> FAD. ATP + FMN <=> Diphosphate + FAD (R00161, EC 2.7.7.2). Catalysed by riboflavin kinase / FMN adenylyltransferase: ribF.

Menaquinone biosynthesis, chorismate (+ polyprenyl-PP) => menaquinol (module M00116, complete in this genome)
Step 1: Chorismate <=> Isochorismate (R01717, EC 5.4.4.2). Catalysed by menaquinone-specific isochorismate synthase: pchA (A21D_02868).
Step 2: Isochorismate <=> 2-Succinyl-5-enolpyruvyl-6-hydroxy-3-cyclohexene-1-carboxylate. Isochorismate + 2-Oxoglutarate <=> 2-Succinyl-5-enolpyruvyl-6-hydroxy-3-cyclohexene-1-carboxylate + CO2 (R08165, EC 2.2.1.9). Catalysed by 2-succinyl-5-enolpyruvyl-6-hydroxy-3-cyclohexene-1-carboxylate synthase: menD (A21D_02869).
Step 3: 2-Succinyl-5-enolpyruvyl-6-hydroxy-3-cyclohexene-1-carboxylate <=> (1R,6R)-6-Hydroxy-2-succinylcyclohexa-2,4-diene-1-carboxylate. 2-Succinyl-5-enolpyruvyl-6-hydroxy-3-cyclohexene-1-carboxylate <=> (1R,6R)-6-Hydroxy-2-succinylcyclohexa-2,4-diene-1-carboxylate + Pyruvate (R08166, EC 4.2.99.20). Catalysed by 2-succinyl-6-hydroxy-2,4-cyclohexadiene-1-carboxylate synthase: menH (A21D_02870).
Step 4: (1R,6R)-6-Hydroxy-2-succinylcyclohexa-2,4-diene-1-carboxylate <=> 2-Succinylbenzoate. 2-Succinylbenzoate + H2O <=> (1R,6R)-6-Hydroxy-2-succinylcyclohexa-2,4-diene-1-carboxylate (R04031, EC 4.2.1.113). Catalysed by o-succinylbenzoate synthase: menC (A21D_02522).
Step 5: 2-Succinylbenzoate <=> 2-Succinylbenzoyl-CoA. ATP + 2-Succinylbenzoate + CoA <=> AMP + Diphosphate + 2-Succinylbenzoyl-CoA (R04030, EC 6.2.1.26). Catalysed by o-succinylbenzoate---CoA ligase: menE (A21D_02872).
Step 6: 2-Succinylbenzoyl-CoA <=> 1,4-Dihydroxy-2-naphthoyl-CoA. 2-Succinylbenzoyl-CoA <=> 1,4-Dihydroxy-2-naphthoyl-CoA + H2O (R07263, EC 4.1.3.36). Catalysed by naphthoate synthase: menB (A21D_02871).
Step 7: 1,4-Dihydroxy-2-naphthoyl-CoA <=> 1,4-Dihydroxy-2-naphthoate. 1,4-Dihydroxy-2-naphthoyl-CoA + H2O <=> 1,4-Dihydroxy-2-naphthoate + CoA (R07262, EC 3.1.2.28). Catalysed by 1,4-dihydroxy-2-naphthoyl-CoA hydrolase: A21D_02866.
Step 8: 1,4-Dihydroxy-2-naphthoate + all-trans-Polyprenyl diphosphate <=> Demethylmenaquinol. all-trans-Polyprenyl diphosphate + 1,4-Dihydroxy-2-naphthoate <=> Demethylmenaquinol + Diphosphate + CO2 (R10757, EC 2.5.1.74). Catalysed by 1,4-dihydroxy-2-naphthoate polyprenyltransferase: menA (A21D_02867).
Step 9: Demethylmenaquinol <=> Menaquinol. Demethylmenaquinol + S-Adenosyl-L-methionine <=> Menaquinol + S-Adenosyl-L-homocysteine (R09736, EC 2.1.1.163). Catalysed by demethylmenaquinone methyltransferase / 2-methoxy-6-polyprenyl-1,4-benzoquinol methylase: ubiE_3 (A21D_03371).

Lysine biosynthesis, DAP aminotransferase pathway, aspartate => lysine (module M00527, complete in this genome)
Step 1: L-Aspartate <=> 4-Phospho-L-aspartate. ATP + L-Aspartate <=> ADP + 4-Phospho-L-aspartate (R00480, EC 2.7.2.4). Catalysed by aspartate kinase: lysC_1 (A21D_00496), yclM (A21D_03284), lysC_2 (A21D_03594).
Step 2: 4-Phospho-L-aspartate <=> L-Aspartate 4-semialdehyde. L-Aspartate 4-semialdehyde + Orthophosphate + NADP+ <=> 4-Phospho-L-aspartate + NADPH + H+ (R02291, EC 1.2.1.11). Catalysed by aspartate-semialdehyde dehydrogenase: asd (A21D_03595).
Step 3: L-Aspartate 4-semialdehyde <=> (2S,4S)-4-Hydroxy-2,3,4,5-tetrahydrodipicolinate. L-Aspartate 4-semialdehyde + Pyruvate <=> (2S,4S)-4-Hydroxy-2,3,4,5-tetrahydrodipicolinate + H2O (R10147, EC 4.3.3.7). Catalysed by 4-hydroxy-tetrahydrodipicolinate synthase: dapA_1 (A21D_02493), dapA_2 (A21D_03593), dapA_3 (A21D_03942).
Step 4: (2S,4S)-4-Hydroxy-2,3,4,5-tetrahydrodipicolinate <=> 2,3,4,5-Tetrahydrodipicolinate. 2,3,4,5-Tetrahydrodipicolinate + NAD+ + H2O <=> (2S,4S)-4-Hydroxy-2,3,4,5-tetrahydrodipicolinate + NADH + H+ (R04198, EC 1.17.1.8). Catalysed by 4-hydroxy-tetrahydrodipicolinate reductase: dapB (A21D_03394). Alternatively: 2,3,4,5-Tetrahydrodipicolinate + NADP+ + H2O <=> (2S,4S)-4-Hydroxy-2,3,4,5-tetrahydrodipicolinate + NADPH + H+ (R04199, EC 1.17.1.8). Catalysed by 4-hydroxy-tetrahydrodipicolinate reductase: dapB.
Step 5: 2,3,4,5-Tetrahydrodipicolinate <=> LL-2,6-Diaminoheptanedioate. LL-2,6-Diaminoheptanedioate + 2-Oxoglutarate <=> 2,3,4,5-Tetrahydrodipicolinate + L-Glutamate + H2O (R07613, EC 2.6.1.83). Catalysed by LL-diaminopimelate aminotransferase: dapL_1 (A21D_02340), dapL_2 (A21D_02476).
Step 6: LL-2,6-Diaminoheptanedioate <=> meso-2,6-Diaminoheptanedioate (R02735, EC 5.1.1.7). Catalysed by diaminopimelate epimerase: dapF (A21D_02840).
Step 7: meso-2,6-Diaminoheptanedioate <=> L-Lysine. meso-2,6-Diaminoheptanedioate <=> L-Lysine + CO2 (R00451, EC 4.1.1.20). Catalysed by diaminopimelate decarboxylase: lysA (A21D_03326).

Siroheme biosynthesis, glutamyl-tRNA => siroheme (module M00846, complete in this genome)
Step 1: L-Glutamyl-tRNA(Glu) <=> (S)-4-Amino-5-oxopentanoate. L-Glutamyl-tRNA(Glu) + NADPH + H+ <=> (S)-4-Amino-5-oxopentanoate + tRNA(Glu) + NADP+ (R04109, EC 1.2.1.70). Catalysed by glutamyl-tRNA reductase: hemA (A21D_03075).
Step 2: (S)-4-Amino-5-oxopentanoate <=> 5-Aminolevulinate. 5-Aminolevulinate <=> (S)-4-Amino-5-oxopentanoate (R02272, EC 5.4.3.8). Catalysed by glutamate-1-semialdehyde 2,1-aminomutase: hemL1 (A21D_02391), hemL (A21D_03080).
Step 3: 5-Aminolevulinate <=> Porphobilinogen. 2 5-Aminolevulinate <=> Porphobilinogen + 2 H2O (R00036, EC 4.2.1.24). Catalysed by porphobilinogen synthase: hemB (A21D_03079).
Step 4: Porphobilinogen <=> Hydroxymethylbilane. 4 Porphobilinogen + H2O <=> Hydroxymethylbilane + 4 Ammonia (R00084, EC 2.5.1.61). Catalysed by hydroxymethylbilane synthase: hemC (A21D_03077).
Step 5: Hydroxymethylbilane <=> Uroporphyrinogen III. Hydroxymethylbilane <=> Uroporphyrinogen III + H2O (R03165, EC 4.2.1.75). Catalysed by uroporphyrinogen-III synthase: A21D_01520, A21D_03078.
Step 6: Uroporphyrinogen III <=> Precorrin 2. 2 S-Adenosyl-L-methionine + Uroporphyrinogen III <=> 2 S-Adenosyl-L-homocysteine + Precorrin 2 (R03194, EC 2.1.1.107). Catalysed by uroporphyrin-III C-methyltransferase: sumT (A21D_01517).
Step 7: Precorrin 2 <=> Sirohydrochlorin. Precorrin 2 + NAD+ <=> Sirohydrochlorin + NADH + H+ (R03947, EC 1.3.1.76). Catalysed by precorrin-2 dehydrogenase: sirC (A21D_01519).
Step 8: Sirohydrochlorin <=> Siroheme. Siroheme + 2 H+ <=> Fe2+ + Sirohydrochlorin (R02864, EC 4.99.1.4). Catalysed by sirohydrochlorin ferrochelatase: sirB (A21D_01518).

Shikimate pathway, phosphoenolpyruvate + erythrose-4P => chorismate (module M00022, complete in this genome)
Step 1: Phosphoenolpyruvate + D-Erythrose 4-phosphate <=> 2-Dehydro-3-deoxy-D-arabino-heptonate 7-phosphate. Phosphoenolpyruvate + D-Erythrose 4-phosphate + H2O <=> 2-Dehydro-3-deoxy-D-arabino-heptonate 7-phosphate + Orthophosphate (R01826, EC 2.5.1.54). Catalysed by 3-deoxy-7-phosphoheptulonate synthase / chorismate mutase: aroF_1 (A21D_02923).
Step 2: 2-Dehydro-3-deoxy-D-arabino-heptonate 7-phosphate <=> 3-Dehydroquinate. 2-Dehydro-3-deoxy-D-arabino-heptonate 7-phosphate <=> 3-Dehydroquinate + Orthophosphate (R03083, EC 4.2.3.4). Catalysed by 3-dehydroquinate synthase: aroB (A21D_03376).
Step 3: 3-Dehydroquinate <=> 3-Dehydroshikimate. 3-Dehydroquinate <=> 3-Dehydroshikimate + H2O (R03084, EC 4.2.1.10). Catalysed by 3-dehydroquinate dehydratase I: aroD (A21D_00114).
Step 4: 3-Dehydroshikimate <=> Shikimate. Shikimate + NADP+ <=> 3-Dehydroshikimate + NADPH + H+ (R02413, EC 1.1.1.25). Catalysed by shikimate dehydrogenase: aroE (A21D_03161).
Step 5: Shikimate <=> Shikimate 3-phosphate. ATP + Shikimate <=> ADP + Shikimate 3-phosphate (R02412, EC 2.7.1.71). Catalysed by shikimate kinase: aroK (A21D_00115).
Step 6: Shikimate 3-phosphate <=> 5-O-(1-Carboxyvinyl)-3-phosphoshikimate. Phosphoenolpyruvate + Shikimate 3-phosphate <=> Orthophosphate + 5-O-(1-Carboxyvinyl)-3-phosphoshikimate (R03460, EC 2.5.1.19). Catalysed by 3-phosphoshikimate 1-carboxyvinyltransferase: aroA1 (A21D_03380).
Step 7: 5-O-(1-Carboxyvinyl)-3-phosphoshikimate <=> Chorismate. 5-O-(1-Carboxyvinyl)-3-phosphoshikimate <=> Chorismate + Orthophosphate (R01714, EC 4.2.3.5). Catalysed by chorismate synthase: aroF_2 (A21D_03375).

Tryptophan biosynthesis, chorismate => tryptophan (module M00023, complete in this genome)
Step 1: Chorismate <=> Anthranilate. Chorismate + Ammonia <=> Anthranilate + Pyruvate + H2O (R00985, EC 4.1.3.27). Catalysed by anthranilate synthase component I: trpE (A21D_00662); anthranilate synthase component II: pabA_1 (A21D_00663). Alternatively: Chorismate + L-Glutamine <=> Anthranilate + Pyruvate + L-Glutamate (R00986, EC 4.1.3.27). Catalysed by anthranilate synthase component I: trpE; anthranilate synthase component II: pabA_1.
Step 2: Anthranilate <=> N-(5-Phospho-D-ribosyl)anthranilate. N-(5-Phospho-D-ribosyl)anthranilate + Diphosphate <=> Anthranilate + 5-Phospho-alpha-D-ribose 1-diphosphate (R01073, EC 2.4.2.18). Catalysed by anthranilate phosphoribosyltransferase: trpD2 (A21D_00664).
Step 3: N-(5-Phospho-D-ribosyl)anthranilate <=> 1-(2-Carboxyphenylamino)-1-deoxy-D-ribulose 5-phosphate (R03509, EC 5.3.1.24). Catalysed by phosphoribosylanthranilate isomerase: trpF (A21D_00666).
Step 4: 1-(2-Carboxyphenylamino)-1-deoxy-D-ribulose 5-phosphate <=> Indoleglycerol phosphate. 1-(2-Carboxyphenylamino)-1-deoxy-D-ribulose 5-phosphate <=> Indoleglycerol phosphate + CO2 + H2O (R03508, EC 4.1.1.48). Catalysed by indole-3-glycerol phosphate synthase: trpC (A21D_00665).
Step 5: Indoleglycerol phosphate <=> L-Tryptophan. L-Serine + Indoleglycerol phosphate <=> L-Tryptophan + D-Glyceraldehyde 3-phosphate + H2O (R02722, EC 4.2.1.20). Catalysed by tryptophan synthase alpha chain: trpA_1 (A21D_00668), trpA_2 (A21D_02819); tryptophan synthase beta chain: trpB (A21D_00667).

Glyoxylate cycle (module M00012, complete in this genome)
Step 1: Acetyl-CoA + Oxaloacetate <=> Citrate. Citrate + CoA <=> Acetyl-CoA + H2O + Oxaloacetate (R00351, EC 2.3.3.1, 2.3.3.5). Catalysed by citrate synthase: citA (A21D_02260), mmgD (A21D_02290); 2-methylcitrate synthase: citZ (A21D_02969).
Step 2: Citrate <=> cis-Aconitate. Citrate <=> cis-Aconitate + H2O (R01325, EC 4.2.1.3). Catalysed by aconitate hydratase A / 2-methylisocitrate dehydratase: citB (A21D_03477).
Step 3: cis-Aconitate <=> Isocitrate. Isocitrate <=> cis-Aconitate + H2O (R01900, EC 4.2.1.3). Catalysed by aconitate hydratase A / 2-methylisocitrate dehydratase: citB.
Step 4: Isocitrate <=> Glyoxylate. Isocitrate <=> Succinate + Glyoxylate (R00479, EC 4.1.3.1). Catalysed by isocitrate/methylisocitrate lyase: aceA (A21D_00072).
Step 5: Acetyl-CoA + Glyoxylate <=> (S)-Malate. (S)-Malate + CoA <=> Acetyl-CoA + H2O + Glyoxylate (R00472, EC 2.3.3.9). Catalysed by malate synthase: glcB_1 (A21D_02283).
Step 6: (S)-Malate <=> Oxaloacetate. (S)-Malate + NAD+ <=> Oxaloacetate + NADH + H+ (R00342, EC 1.1.1.37). Catalysed by malate dehydrogenase: mdh_2 (A21D_02971).

Threonine biosynthesis, aspartate => homoserine => threonine (module M00018, complete in this genome)
Step 1: L-Aspartate <=> 4-Phospho-L-aspartate. Reaction R00480 (lysC_1, yclM, lysC_2), as in step 1 of module M00527.
Step 2: 4-Phospho-L-aspartate <=> L-Aspartate 4-semialdehyde. Reaction R02291 (asd), as in step 2 of module M00527.
Step 3: L-Aspartate 4-semialdehyde <=> L-Homoserine. L-Homoserine + NAD+ <=> L-Aspartate 4-semialdehyde + NADH + H+ (R01773, EC 1.1.1.3). Catalysed by homoserine dehydrogenase: hom (A21D_00750). Alternatively: L-Homoserine + NADP+ <=> L-Aspartate 4-semialdehyde + NADPH + H+ (R01775, EC 1.1.1.3). Catalysed by homoserine dehydrogenase: hom.
Step 4: L-Homoserine <=> O-Phospho-L-homoserine. ATP + L-Homoserine <=> ADP + O-Phospho-L-homoserine (R01771, EC 2.7.1.39). Catalysed by homoserine kinase: thrB_1 (A21D_00752).
Step 5: O-Phospho-L-homoserine <=> L-Threonine. O-Phospho-L-homoserine + H2O <=> L-Threonine + Orthophosphate (R01466, EC 4.2.3.1). Catalysed by threonine synthase: thrC_1 (A21D_00374), thrC_2 (A21D_00751).

Pantothenate biosynthesis, valine/L-aspartate => pantothenate (module M00119, complete in this genome)
Step 1: L-Valine <=> 3-Methyl-2-oxobutanoic acid. Reaction R01214 (ilvK), as in step 5 of module M00019.
Step 2: 3-Methyl-2-oxobutanoic acid <=> 2-Dehydropantoate. 5,10-Methylenetetrahydrofolate + 3-Methyl-2-oxobutanoic acid + H2O <=> Tetrahydrofolate + 2-Dehydropantoate (R01226, EC 2.1.2.11). Catalysed by 3-methyl-2-oxobutanoate hydroxymethyltransferase: panB (A21D_00451).
Step 3: 2-Dehydropantoate <=> (R)-Pantoate. (R)-Pantoate + NADP+ <=> 2-Dehydropantoate + NADPH + H+ (R02472, EC 1.1.1.169). Catalysed by 2-dehydropantoate 2-reductase: panE_1 (A21D_00609), panE_2 (A21D_01206).
Step 4: New starting compound: L-Aspartate <=> beta-Alanine. L-Aspartate <=> beta-Alanine + CO2 (R00489, EC 4.1.1.11). Catalysed by aspartate 1-decarboxylase: panD (A21D_00375).
Step 5: (R)-Pantoate + beta-Alanine <=> Pantothenate. ATP + (R)-Pantoate + beta-Alanine <=> AMP + Diphosphate + Pantothenate (R02473, EC 6.3.2.1). Catalysed by pantoate--beta-alanine ligase: panC (A21D_00450).

Leucine biosynthesis, 2-oxoisovalerate => 2-oxoisocaproate (module M00432, complete in this genome)
Step 1: 3-Methyl-2-oxobutanoic acid + Acetyl-CoA <=> alpha-Isopropylmalate. alpha-Isopropylmalate + CoA <=> Acetyl-CoA + 3-Methyl-2-oxobutanoic acid + H2O (R01213, EC 2.3.3.13). Catalysed by 2-isopropylmalate synthase: leuA (A21D_00296).
Step 2: alpha-Isopropylmalate <=> (2R,3S)-3-Isopropylmalate. alpha-Isopropylmalate <=> 2-Isopropylmaleate + H2O (R03968, EC 4.2.1.33). Catalysed by 3-isopropylmalate/(R)-2-methylmalate dehydratase large subunit: leuC (A21D_00294); 3-isopropylmalate/(R)-2-methylmalate dehydratase small subunit: leuD (A21D_00293). Then: (2R,3S)-3-Isopropylmalate <=> 2-Isopropylmaleate + H2O (R04001, EC 4.2.1.33). Catalysed by 3-isopropylmalate/(R)-2-methylmalate dehydratase large subunit: leuC; 3-isopropylmalate/(R)-2-methylmalate dehydratase small subunit: leuD.
Step 3: (2R,3S)-3-Isopropylmalate => 4-Methyl-2-oxopentanoate. (2R,3S)-3-Isopropylmalate + NAD+ <=> (2S)-2-Isopropyl-3-oxosuccinate + NADH + H+ (R04426, EC 1.1.1.85). Catalysed by 3-isopropylmalate dehydrogenase: leuB (A21D_00295). Then: 4-Methyl-2-oxopentanoate + CO2 <=> (2S)-2-Isopropyl-3-oxosuccinate (R01652). Non-enzymatic.

C10-C20 isoprenoid biosynthesis, bacteria (module M00364, complete in this genome)
Step 1: Dimethylallyl diphosphate + Isopentenyl diphosphate <=> Geranyl diphosphate. Dimethylallyl diphosphate + Isopentenyl diphosphate <=> Diphosphate + Geranyl diphosphate (R01658, EC 2.5.1.1). Catalysed by geranylgeranyl diphosphate synthase, type II: A21D_03277.
Step 2: Geranyl diphosphate + Isopentenyl diphosphate <=> trans,trans-Farnesyl diphosphate. Geranyl diphosphate + Isopentenyl diphosphate <=> Diphosphate + trans,trans-Farnesyl diphosphate (R02003, EC 2.5.1.10). Catalysed by geranylgeranyl diphosphate synthase, type II: A21D_03277.
Step 3: trans,trans-Farnesyl diphosphate + Isopentenyl diphosphate <=> Geranylgeranyl diphosphate. trans,trans-Farnesyl diphosphate + Isopentenyl diphosphate <=> Diphosphate + Geranylgeranyl diphosphate (R02061, EC 2.5.1.29). Catalysed by geranylgeranyl diphosphate synthase, type II: A21D_03277.

Cysteine biosynthesis, serine => cysteine (module M00021, complete in this genome)
Step 1: L-Serine <=> O-Acetyl-L-serine. L-Serine + Acetyl-CoA <=> O-Acetyl-L-serine + CoA (R00586, EC 2.3.1.30). Catalysed by serine O-acetyltransferase: cysE_2 (A21D_01321).
Step 2: O-Acetyl-L-serine + Hydrogen sulfide <=> L-Cysteine. O-Acetyl-L-serine + Hydrogen sulfide <=> L-Cysteine + Acetate (R00897, EC 2.5.1.47). Catalysed by cysteine synthase: cysK_1 (A21D_01354), cysK_2 (A21D_03448).

Heme biosynthesis, plants and bacteria, glutamate => heme (module M00121, partly present)
Step 1: L-Glutamate <=> L-Glutamyl-tRNA(Glu). Reaction R05578. No gene is listed for this step.
Step 2: L-Glutamyl-tRNA(Glu) <=> (S)-4-Amino-5-oxopentanoate. Reaction R04109 (hemA), as in step 1 of module M00846.
Step 3: (S)-4-Amino-5-oxopentanoate <=> 5-Aminolevulinate. Reaction R02272 (hemL1, hemL), as in step 2 of module M00846.
Step 4: 5-Aminolevulinate <=> Porphobilinogen. Reaction R00036 (hemB), as in step 3 of module M00846.
Step 5: Porphobilinogen <=> Hydroxymethylbilane. Reaction R00084 (hemC), as in step 4 of module M00846.
Step 6: Hydroxymethylbilane <=> Uroporphyrinogen III. Reaction R03165 (A21D_01520, A21D_03078), as in step 5 of module M00846.
Step 7: Uroporphyrinogen III <=> Coproporphyrinogen III. Uroporphyrinogen III <=> Coproporphyrinogen III + 4 CO2 (R03197, EC 4.1.1.37). Catalysed by uroporphyrinogen decarboxylase: hemE (A21D_02697).
Step 8: Coproporphyrinogen III <=> Protoporphyrinogen IX. Reaction R03220 or R06895. No gene is listed for this step.
Step 9: Protoporphyrinogen IX <=> Protoporphyrin. Protoporphyrinogen IX + 3 Oxygen <=> Protoporphyrin + 3 Hydrogen peroxide (R03222, EC 1.3.3.4). Catalysed by protoporphyrinogen/coproporphyrinogen III oxidase: hemY (A21D_02699).
Step 10: Protoporphyrin <=> Heme. Protoporphyrin + Fe2+ <=> Heme + 2 H+ (R00310, EC 4.98.1.1). Catalysed by protoporphyrin/coproporphyrin ferrochelatase: hemH (A21D_02698).
